A KEGG organism pathway
Organism: Asterias amurensis (Northern Pacific seastar) (Eukaryotes > Animals > other Deuterostomes > Echinoderms)
Genes are placed on KEGG's reference pathway by orthology. The organism may not use every step.
Only part of this genome's gene assignments is listed here.

[Reaction sequence 1 (genes listed for only part of it)]
Step 1: UDP-N-acetyl-alpha-D-glucosamine => N-Acetyl-D-mannosamine. UDP-N-acetyl-alpha-D-glucosamine + H2O <=> N-Acetyl-D-mannosamine + UDP (R00414, EC 3.2.1.183). Catalysed by bifunctional UDP-N-acetylglucosamine 2-epimerase / N-acetylmannosamine kinase: 139940505.
Step 2: N-Acetyl-D-mannosamine => N-Acetyl-D-mannosamine 6-phosphate. ATP + N-Acetyl-D-mannosamine <=> ADP + N-Acetyl-D-mannosamine 6-phosphate (R02705, EC 2.7.1.60). Catalysed by bifunctional UDP-N-acetylglucosamine 2-epimerase / N-acetylmannosamine kinase: 139940505.
Step 3: N-Acetyl-D-mannosamine 6-phosphate => N-Acetylneuraminate 9-phosphate. N-Acetylneuraminate 9-phosphate + Orthophosphate <=> N-Acetyl-D-mannosamine 6-phosphate + Phosphoenolpyruvate + H2O (R04435, EC 2.5.1.56, 2.5.1.57). Catalysed by sialic acid synthase: 139941046.
Step 4: N-Acetylneuraminate 9-phosphate => N-Acetylneuraminate. N-Acetylneuraminate 9-phosphate + H2O <=> N-Acetylneuraminate + Orthophosphate (R01805, EC 3.1.3.29). Catalysed by N-acylneuraminate-9-phosphatase: 139948554.
Step 5: N-Acetylneuraminate <=> CMP-N-acetylneuraminate. Reaction R01117.
Step 6: CMP-N-acetylneuraminate <=> CMP-N-glycoloylneuraminate. CMP-N-acetylneuraminate + 2 Ferrocytochrome b5 + Oxygen + 2 H+ <=> CMP-N-glycoloylneuraminate + 2 Ferricytochrome b5 + H2O (R01115, EC 1.14.18.2). Catalysed by CMP-N-acetylneuraminate monooxygenase: 139948839.

[Reaction sequence 2]
Step 1: D-Fructose 6-phosphate => D-Glucosamine 6-phosphate. L-Glutamine + D-Fructose 6-phosphate <=> L-Glutamate + D-Glucosamine 6-phosphate (R00768, EC 2.6.1.16). Catalysed by glutamine---fructose-6-phosphate transaminase (isomerizing): 139952945.
Step 2: D-Glucosamine 6-phosphate => N-Acetyl-D-glucosamine 6-phosphate. Acetyl-CoA + D-Glucosamine 6-phosphate <=> CoA + N-Acetyl-D-glucosamine 6-phosphate (R02058, EC 2.3.1.4). Catalysed by glucosamine-phosphate N-acetyltransferase: 139947732.
Step 3: N-Acetyl-D-glucosamine 6-phosphate <=> N-Acetyl-alpha-D-glucosamine 1-phosphate (R08193, EC 5.4.2.3). Catalysed by phosphoacetylglucosamine mutase: 139941174.
Step 4: N-Acetyl-alpha-D-glucosamine 1-phosphate => UDP-N-acetyl-alpha-D-glucosamine. UTP + N-Acetyl-alpha-D-glucosamine 1-phosphate <=> Diphosphate + UDP-N-acetyl-alpha-D-glucosamine (R00416, EC 2.7.7.23). Catalysed by UDP-N-acetylglucosamine/UDP-N-acetylgalactosamine diphosphorylase: 139942849.

[Reaction sequence 3]
Step 1: alpha-D-Glucose => alpha-D-Glucose 6-phosphate. ATP + alpha-D-Glucose <=> ADP + alpha-D-Glucose 6-phosphate (R01786, EC 2.7.1.1). Catalysed by hexokinase: 139940305.
Step 2: alpha-D-Glucose 6-phosphate => D-Glucose 1-phosphate. D-Glucose 1-phosphate <=> alpha-D-Glucose 6-phosphate (R00959, EC 5.4.2.2). Catalysed by phosphoglucomutase: 139945854; phosphoglucomutase / phosphopentomutase: 139935647.
Step 3: D-Glucose 1-phosphate => UDP-glucose. UTP + D-Glucose 1-phosphate <=> Diphosphate + UDP-glucose (R00289, EC 2.7.7.9). Catalysed by UTP--glucose-1-phosphate uridylyltransferase: 139946104.

[Reaction sequence 4]
Step 1: D-Mannose => D-Mannose 6-phosphate. ATP + D-Mannose <=> ADP + D-Mannose 6-phosphate (R01326, EC 2.7.1.1). Catalysed by hexokinase: 139940305.
Step 2: D-Mannose 6-phosphate <=> D-Mannose 1-phosphate (R01818, EC 5.4.2.8). Catalysed by phosphomannomutase: 139944475.
Step 3: D-Mannose 1-phosphate => GDP-mannose. GTP + D-Mannose 1-phosphate <=> Diphosphate + GDP-mannose (R00885, EC 2.7.7.13). Catalysed by mannose-1-phosphate guanylyltransferase: 139933847.

[Reaction sequence 5]
Step 1: alpha-D-Galactose => alpha-D-Galactose 1-phosphate. ATP + alpha-D-Galactose <=> ADP + alpha-D-Galactose 1-phosphate (R01092, EC 2.7.1.6). Catalysed by galactokinase: 139943915.
Step 2: alpha-D-Galactose 1-phosphate => UDP-alpha-D-galactose. UDP-glucose + alpha-D-Galactose 1-phosphate <=> D-Glucose 1-phosphate + UDP-alpha-D-galactose (R00955, EC 2.7.7.12). Catalysed by UDPglucose--hexose-1-phosphate uridylyltransferase: 139941979.

[Reaction sequence 6]
Step 1: GDP-mannose => GDP-4-dehydro-6-deoxy-D-mannose. GDP-mannose <=> GDP-4-dehydro-6-deoxy-D-mannose + H2O (R00888, EC 4.2.1.47). Catalysed by GDPmannose 4,6-dehydratase: 139934823.
Step 2: GDP-4-dehydro-6-deoxy-D-mannose => GDP-L-fucose. GDP-L-fucose + NADP+ <=> GDP-4-dehydro-6-deoxy-D-mannose + NADPH + H+ (R05692, EC 1.1.1.271). Catalysed by GDP-L-fucose synthase: 139939355.

[Reaction sequence 7]
Step 1: UDP-glucose <=> UDP-alpha-D-galactose (R00291, EC 5.1.3.2). Catalysed by UDP-glucose 4-epimerase: 139952457.
Step 2: UDP-alpha-D-galactose <=> UDP-alpha-D-galactofuranose (R00505, EC 5.4.99.9). Catalysed by UDP-galactopyranose mutase: 139953690.

[Reaction sequence 8 (genes listed for only part of it)]
Step 1: UDP-glucose => UDP-glucuronate. UDP-glucose + H2O + 2 NAD+ <=> UDP-glucuronate + 2 NADH + 2 H+ (R00286, EC 1.1.1.22). Catalysed by UDPglucose 6-dehydrogenase: 139941366.
Step 2: UDP-glucuronate => UDP-D-xylose. UDP-glucuronate <=> UDP-D-xylose + CO2 (R01384, EC 4.1.1.35). Catalysed by UDP-glucuronate decarboxylase: 139944938.
Step 3: UDP-D-xylose <=> UDP-L-arabinose. Reaction R01473.

[Reaction sequence 9 (genes listed for only part of it)]
Step 1: myo-Inositol => D-Glucuronate. myo-Inositol + Oxygen <=> D-Glucuronate + H2O (R01184, EC 1.13.99.1). Catalysed by inositol oxygenase: 139938667.
Step 2: D-Glucuronate => D-Glucuronate 1-phosphate. ATP + D-Glucuronate <=> ADP + D-Glucuronate 1-phosphate (R01476, EC 2.7.1.43). Catalysed by glucuronokinase: 139951317.
Step 3: D-Glucuronate 1-phosphate => UDP-glucuronate. Reaction R01381.

[Further reactions]
dTDP-glucose => dTDP-4-oxo-6-deoxy-D-glucose. dTDP-glucose <=> dTDP-4-oxo-6-deoxy-D-glucose + H2O (R06513, EC 4.2.1.46). Catalysed by dTDP-glucose 4,6-dehydratase: 139945066.
D-Fructose 6-phosphate <=> D-Mannose 6-phosphate. D-Mannose 6-phosphate <=> D-Fructose 6-phosphate (R00772, EC 5.3.1.8). Catalysed by mannose-6-phosphate isomerase: 139945618.
N-Acetyl-alpha-D-galactosamine 1-phosphate => UDP-N-acetyl-D-galactosamine. UTP + N-Acetyl-alpha-D-galactosamine 1-phosphate <=> Diphosphate + UDP-N-acetyl-D-galactosamine (R10183, EC 2.7.7.83). Catalysed by UDP-N-acetylglucosamine/UDP-N-acetylgalactosamine diphosphorylase: 139942849.
D-Mannose 6-phosphate => 3-Deoxy-D-glycero-D-galacto-non-2-ulopyranosonate 9-phosphate. Phosphoenolpyruvate + D-Mannose 6-phosphate + H2O <=> 3-Deoxy-D-glycero-D-galacto-non-2-ulopyranosonate 9-phosphate + Orthophosphate (R11439, EC 2.5.1.132). Catalysed by sialic acid synthase: 139941046.
N-Acetyl-D-glucosamine => N-Acetyl-D-glucosamine 6-phosphate. ATP + N-Acetyl-D-glucosamine <=> ADP + N-Acetyl-D-glucosamine 6-phosphate (R01201, EC 2.7.1.59). Catalysed by N-acetylglucosamine kinase: 139940401.
L-Fucose 1-phosphate => GDP-L-fucose. GTP + L-Fucose 1-phosphate <=> Diphosphate + GDP-L-fucose (R01951, EC 2.7.7.30). Catalysed by fucose-1-phosphate guanylyltransferase: 139936529.
alpha-D-Glucose 6-phosphate <=> D-Fructose 6-phosphate (R13199, EC 5.3.1.9). Catalysed by glucose-6-phosphate isomerase: 139935061.
D-Fructose => D-Fructose 6-phosphate. ATP + D-Fructose <=> ADP + D-Fructose 6-phosphate (R00760, EC 2.7.1.1). Catalysed by hexokinase: 139940305.
D-Glucosamine => D-Glucosamine 6-phosphate. ATP + D-Glucosamine <=> ADP + D-Glucosamine 6-phosphate (R01961, EC 2.7.1.1). Catalysed by hexokinase: 139940305.
N-Acetyl-D-galactosamine => N-Acetyl-alpha-D-galactosamine 1-phosphate. N-Acetyl-D-galactosamine + ATP <=> N-Acetyl-alpha-D-galactosamine 1-phosphate + ADP (R08967, EC 2.7.1.157). Catalysed by N-acetylgalactosamine kinase: 139941605.

This pathway is Biosynthesis of nucleotide sugars - Asterias amurensis (Northern Pacific seastar).
KEGG pathway aamu01250
Class: Pathway map

[Modules complete in this genome]
UDP-Glc biosynthesis, Glc => UDP-Glc (M00549)
UDP-Gal biosynthesis, Gal => UDP-Gal (M00554)
UDP-GlcNAc biosynthesis, eukaryotes, Fru-6P => UDP-GlcNAc (M00892)
CMP-Neu5Ac/Neu5Gc biosynthesis, animals, UDP-GlcNAc => CMP-Neu5Ac => CMP-Neu5Gc (M00955)
GDP-L-Fuc biosynthesis, GDP-Man => GDP-L-Fuc (M01016)
UDP-Galf biosynthesis, UDP-Glc => UDP-Galf (M01004)
UDP-GlcNAc biosynthesis, GlcNAc => UDP-GlcNAc (M01003)
GDP-Man biosynthesis, Man => GDP-Man (M01015)
GDP-Man biosynthesis, Fru-6P => GDP-Man (M01000)
